One subsystem of Path2Models BMID000000142579, a genome-scale metabolic model of Taylorella asinigenitalis 14/45: 1 reaction and 1 gene.
The model assigns no subsystems; reactions are grouped by the KEGG pathway of their KEGG reaction, so a group may be only a fragment of its pathway. Arrows are two-way because the pipeline did not curate directions.

1. R02601, EC 4.2.1.-, 4.2.1.80
   H2O + 2-Hydroxy-2,4-pentadienoate <-> 4-hydroxy-2-oxopentanoate  (intracellular)
   Genes: KUM_0455
   KEGG R02601

Subsystem: Dioxin degradation